Chlamydomonas_reinhardtii_CC4414_GSMM (pramotec/GSMN_chlamy): Purine metabolism
Organism: Chlamydomonas reinhardtii
187 reactions and 309 genes.

reaction | equation | compartment | EC | gene rule | PMID
ATP:adenylylsulfate 3'-phosphotransferase, chloroplast | Adenosine 5'-phosphosulfate + ATP -> ADP + H+ + 3'-Phosphoadenylyl sulfate | chloroplast | 2.7.1.25 | g7762.t1 | -
ATP:adenylylsulfate 3'-phosphotransferase, mitochondria | Adenosine 5'-phosphosulfate + ATP -> ADP + H+ + 3'-Phosphoadenylyl sulfate | mitochondria | 2.7.1.25 | g7762.t1 | -
Acyl Carrier Protein Synthase | coa + h2o -> 2 h + pan4p + pap | cytosol | 3.6.1.- | g3080.t1 | -
Deoxycytidine kinase | atp + dcyt -> adp + dcmp + h | cytosol | 2.7.1.145, 2.7.1.213, 2.7.1.74 | g9285.t1 | -
ADP:ATP adenylyltransferase | ADP + ATP + H+ -> P1,P4-Bis(5'-adenosyl) tetraphosphate + Phosphate | nucleus | 2.7.7.53 | g4404.t1 | -
bis(5'-nucleosyl)-tetraphosphatase (symmetrical) | P1,P4-Bis(5'-adenosyl) tetraphosphate + H2O -> 2 ADP + 2 H+ | nucleus | 3.6.1.41 | g14742.t1 or g822.t1 | -
adenylate cyclase | ATP -> cAMP + Diphosphate | cytosol | 4.6.1.1 | g114.t1 or g9842.t1 or g10153.t1 or g10255.t1 or g11149.t1 or g1168.t1 or g12210.t1 or g12619.t1 or g1306.t1 or g13486.t1 or g14389.t1 or g14500.t1 or g1481.t1 or g1486.t1 or g1505.t1 or g1542.t1 or g1558.t1 or g15690.t1 or g1601.t1 or g1661.t1 or g17378.t1 or g18181.t1 or g2687.t1 or g2897.t1 or g3825.t1 or g3843.t1 or g4060.t1 or g5012.t1 or g5751.t1 or g5950.t1 or g5953.t1 or g5969.t1 or g6430.t1 or g6445.t1 or g678.t1 or g6844.t1 or g7183.t1 or g7693.t1 or g7909.t1 or g8839.t1 or g9019.t1 or g9218.t1 or g9252.t1 or g941.t1 or g9883.t1 or g9961.t1 or g10922.t1 or g15484.t1 or g16243.t1 or g1751.t1 or g2922.t1 or g355.t1 or g4215.t1 or g4765.t1 or g6794.t1 or g8150.t1 or g9078.t1 or g9089.t1 or g9360.t1 or g1551.t1 or g2432.t1 or g316.t1 or g10390.t1 or g10570.t1 or g10785.t1 or g12388.t1 or g12920.t1 or g13088.t1 or g13618.t1 or g178.t1 or g2107.t1 or g2385.t1 or g2464.t1 or g2493.t1 or g2503.t1 or g3023.t1 or g3208.t1 or g3291.t1 or g4114.t1 or g5251.t1 or g6086.t1 or g6636.t1 or g704.t1 or g7641.t1 or g8072.t1 or g8989.t1 or g15971.t1 or g468.t1 or g10294.t1 or g6936.t1 | -
adenosine 3',5'-phosphate 5'-nucleotidohydrolase | cAMP + H2O -> AMP + H+ | cytosol | 3.1.4.17, 3.1.4.53 | g10590.t1 or g11617.t1 or g11691.t1 or g12291.t1 or g12770.t1 or g13236.t1 or g14462.t1 or g15111.t1 or g15394.t1 or g15597.t1 or g16203.t1 or g17455.t1 or g265.t1 or g3021.t1 or g3178.t1 or g383.t1 or g4173.t1 or g5073.t1 or g621.t1 or g7402.t1 or g7684.t1 or g8232.t1 or g8241.t1 or g8676.t1 or g9154.t1 or g9482.t1 or g9524.t1 or g12744.t1 or g14412.t1 or g4174.t1 or g9062.t1 or g5863.t1 or g17067.t1 or g13702.t1 or g14547.t1 or g3597.t1 | -
adenylate cyclase, nucleus | ATP -> cAMP + Diphosphate | nucleus | 4.6.1.1 | g114.t1 or g9842.t1 or g10153.t1 or g10255.t1 or g11149.t1 or g1168.t1 or g12210.t1 or g12619.t1 or g1306.t1 or g13486.t1 or g14389.t1 or g14500.t1 or g1481.t1 or g1486.t1 or g1505.t1 or g1542.t1 or g1558.t1 or g15690.t1 or g1601.t1 or g1661.t1 or g17378.t1 or g18181.t1 or g2687.t1 or g2897.t1 or g3825.t1 or g3843.t1 or g4060.t1 or g5012.t1 or g5751.t1 or g5950.t1 or g5953.t1 or g5969.t1 or g6430.t1 or g6445.t1 or g678.t1 or g6844.t1 or g7183.t1 or g7693.t1 or g7909.t1 or g8839.t1 or g9019.t1 or g9218.t1 or g9252.t1 or g941.t1 or g9883.t1 or g9961.t1 or g10922.t1 or g15484.t1 or g16243.t1 or g1751.t1 or g2922.t1 or g355.t1 or g4215.t1 or g4765.t1 or g6794.t1 or g8150.t1 or g9078.t1 or g9089.t1 or g9360.t1 or g1551.t1 or g2432.t1 or g316.t1 or g10390.t1 or g10570.t1 or g10785.t1 or g12388.t1 or g12920.t1 or g13088.t1 or g13618.t1 or g178.t1 or g2107.t1 or g2385.t1 or g2464.t1 or g2493.t1 or g2503.t1 or g3023.t1 or g3208.t1 or g3291.t1 or g4114.t1 or g5251.t1 or g6086.t1 or g6636.t1 or g704.t1 or g7641.t1 or g8072.t1 or g8989.t1 or g15971.t1 or g468.t1 or g10294.t1 or g6936.t1 | -
adenosine 3',5'-phosphate 5'-nucleotidohydrolase, nucleus | cAMP + H2O -> AMP + H+ | nucleus | 3.1.4.17, 3.1.4.53 | g10590.t1 or g11617.t1 or g11691.t1 or g12291.t1 or g12770.t1 or g13236.t1 or g14462.t1 or g15111.t1 or g15394.t1 or g15597.t1 or g16203.t1 or g17455.t1 or g265.t1 or g3021.t1 or g3178.t1 or g383.t1 or g4173.t1 or g5073.t1 or g621.t1 or g7402.t1 or g7684.t1 or g8232.t1 or g8241.t1 or g8676.t1 or g9154.t1 or g9482.t1 or g9524.t1 or g12744.t1 or g14412.t1 or g4174.t1 or g9062.t1 or g5863.t1 or g17067.t1 or g13702.t1 or g14547.t1 or g3597.t1 | -
Adenylate kinase | amp + atp <-> 2 adp | cytosol | 2.7.4.3 | g10401.t1 or g10589.t1 or g10959.t1 or g12639.t1 or g17645.t1 or g1835.t1 or g19002.t1 or g19776.t1 or g2224.t1 or g538.t1 or g7558.t1 or g8983.t1 | -
Adentylate kinase (GTP) | amp + gtp <-> adp + gdp | cytosol | 2.7.4.10, 2.7.4.4 | g10401.t1 or g12639.t1 or g17645.t1 or g538.t1 or g9472.t1 | -
Adentylate kinase (ITP) | amp + itp <-> adp + idp | cytosol | - | g10401.t1 or g17645.t1 | -
Adenylate cyclase | atp -> camp + ppi | cytosol | 4.6.1.1 | g114.t1 or g15634.t1 or g2897.t1 or g310.t1 or g3291.t1 or g4114.t1 or g5552.t1 or g59.t1 or g7639.t1 or g8989.t1 or g9842.t1 | -
3',5'-cyclic-nucleotide phosphodiesterase | camp + h2o -> amp + h | cytosol | 3.1.4.17, 3.1.4.53 | g12707.t1 or g12770.t1 or g14462.t1 or g15668.t1 or g16203.t1 or g19091.t1 or g19625.t1 or g265.t1 or g6326.t1 or g7402.t1 or g7684.t1 or g8715.t1 or g8912.t1 or g9482.t1 | -
adenosine kinase, mitochondria | Adenosine + ATP -> ADP + AMP + H+ | mitochondria | 2.7.1.20, 2.7.1.74 | g5187.t1 | -
ADP-apyrase | ADP + H2O -> AMP + H+ + Phosphate | cytosol | 3.1.3.2, 3.6.1.15, 3.6.1.5, 3.6.1.53, 3.6.1.9 | g3476.t1 or g1631.t1 or g2629.t1 or g3266.t1 | -
ADPribose diphosphatase | adprib + h2o -> amp + 2 h + r5p | cytosol | 3.6.1.13 | g1096.t1 or g11326.t1 or g13653.t1 | -
Phosphoribosylpyrophosphate synthetase | atp + r5p <-> amp + h + prpp | cytosol | 2.7.6.1 | g3742.t1 or g5184.t1 | -
Adenine phosphoribosyltransferase | ade + prpp -> amp + ppi | cytosol | 2.4.2.7, 2.4.2.8 | g3535.t1 | -
Guanine phosphoribosyltransferase | gua + prpp -> gmp + ppi | cytosol | 2.4.2.22, 2.4.2.7, 2.4.2.8 | g11856.t1 or g15434.t1 or g3389.t1 or g3535.t1 | -
Guanylate kinase (GMP:ATP) | atp + gmp <-> adp + gdp | cytosol | 2.7.4.8 | g1598.t1 or g4791.t1 or g9472.t1 | -
Guanylate kinase  GMPdATP | datp + gmp <-> dadp + gdp | cytosol | 2.7.4.8 | g4791.t1 or g9472.t1 | -
Adenylate kinase (d form) | damp + datp <-> 2 dadp | cytosol | - | g12639.t1 or g17645.t1 | -
Deoxyadenylate kinase | atp + damp <-> adp + dadp | cytosol | 2.7.4.11, 2.7.4.13, 2.7.4.3 | g10401.t1 or g10589.t1 or g10959.t1 or g12639.t1 or g17645.t1 or g1835.t1 or g538.t1 or g8983.t1 | -
5'-nucleotidase (GMP) | gmp + h2o -> gsn + pi | cytosol | 3.1.3.5 | g16433.t1 or g2478.t1 or g3912.t1 or g7011.t1 or g8367.t1 or g9898.t1 | -
Purine-nucleoside phosphorylase (Guanosine) | gsn + pi <-> gua + r1p | cytosol | 2.4.2.1, 2.4.2.15 | g11167.t1 | -
Purine-nucleoside phosphorylase (Adenosine) | adn + pi <-> ade + r1p | cytosol | 2.4.2.1 | g11167.t1 | -
Adenine deaminase | ade + h2o + h -> hxan + nh4 | cytosol | 3.5.4.2 | g12117.t1 | -
Hypoxanthine dehydrogenase | h2o + hxan + nad -> h + nadh + xan | cytosol | 1.17.1.4 | g15698.t1 or g17227.t1 | -
Purine-nucleoside phosphorylase (Xanthosine) | pi + xtsn <-> r1p + xan | cytosol | 2.4.2.-, 2.4.2.1 | g11167.t1 | -
Purine-nucleoside phosphorylase (Adenosine) | adn + pi <-> ade + r1p | cytosol | - | g11167.t1 | -
Purine-nucleoside phosphorylase (Inosine) | ins + pi <-> hxan + r1p | cytosol | 2.4.2.1, 2.4.2.15 | g11167.t1 | -
Hypoxanthine phosphoribosyltransferase (Hypoxanthine) | hxan + prpp -> imp + ppi | cytosol | 2.4.2.8 | g11856.t1 or g15434.t1 or g3389.t1 | -
IMP cyclohydrolase | h2o + imp <-> fprica | cytosol | 2.1.2.3, 3.5.4.10 | g13713.t1 or g18143.t1 or g19303.t1 | -
Phosphoribosylaminoimidazolecarboxamide formyltransferase | 10fthf + aicar <-> fprica + thf | cytosol | 2.1.2.3 | g13713.t1 or g18143.t1 or g19303.t1 | -
Phosphoribosylglycinamide formyltransferase | 10fthf + gar <-> fgam + h + thf | cytosol | 2.1.2.2 | g11117.t1 or g2168.t1 | -
5'-nucleotidase (IMP) | h2o + imp -> ins + pi | cytosol | 3.1.3.5, 3.1.3.99 | g16433.t1 or g2478.t1 or g3912.t1 or g8367.t1 | -
Purine-nucleoside phosphorylase (Inosine) | ins + pi <-> hxan + r1p | cytosol | - | g11167.t1 | -
Purine-nucleoside phosphorylase (Xanthosine) | pi + xtsn <-> r1p + xan | cytosol | - | g11167.t1 | -
Xanthine phosphoribosyltransferase | prpp + xan -> ppi + xmp | cytosol | 2.4.2.22, 2.4.2.8 | g11856.t1 or g2930.t1 | -
5'-nucleotidase (XMP) | h2o + xmp -> pi + xtsn | cytosol | 3.1.3.5 | g16433.t1 or g3912.t1 or g7011.t1 or g8367.t1 or g9898.t1 | -
Purine-nucleoside phosphorylase (Guanosine) | gsn + pi -> gua + r1p | cytosol | - | g11167.t1 | -
Adenylsuccinate lyase | dcamp <-> amp + fum | cytosol | 4.3.2.2 | g17669.t1 | -
Adenylosuccinate lyase | 25aics <-> aicar + fum | cytosol | 4.3.2.2 | g17669.t1 | -
adenylosuccinate synthase, chloroplast | L-Aspartate + GTP + IMP -> N6-(1,2-Dicarboxyethyl)-AMP + GDP + 3 H+ + Phosphate | chloroplast | 6.3.4.4 | g12715.t1 | -
dGTP:pyruvate 2-O-phosphotransferase, mitochondria | dGDP + 2 H+ + Phosphoenolpyruvate -> dGTP + Pyruvate | mitochondria | 2.7.1.40 | g11873.t1 or g1325.t1 or g1829.t1 or g2634.t1 or g2900.t1 or g7783.t1 or g9273.t1 or g15695.t1 or g17213.t1 | -
ATP:GMP phosphotransferase | ATP + GMP -> ADP + GDP | flagellum | - | g1598.t1 or g16496.t1 or g4791.t1 | -
Phosphoribosylaminoimidazole carboxylase | air + co2 <-> 5aizc + h | cytosol | 4.1.1.21 | g16676.t1 or g5720.t1 | -
Allantoate amidohydrolase | alltt + 2 h2o + 2 h -> co2 + 2 nh4 + urdglyc | cytosol | 3.5.3.9 | g10507.t1 or g15997.t1 or g5254.t1 | -
AMP-5'-nucleotidase | AMP + H2O -> Adenosine + Phosphate | cytosol | 3.1.3.5 | g15170.t1 or g16433.t1 or g2567.t1 or g3912.t1 or g5808.t1 | -
adenosine deaminase | Adenosine + H2O + H+ -> Inosine + Ammonium | cytosol | 3.5.4.4 | g12097.t1 or g12476.t1 or g12117.t1 or g3650.t1 | -
Inosine ribohydrolase | H2O + Inosine -> Hypoxanthine + D-Ribose | cytosol | 3.2.2.1, 3.2.2.2, 3.2.2.8 | g10751.t1 or g5204.t1 or g9226.t1 | -
hypoxanthine phosphoribosyltransferase | Hypoxanthine + 5-Phospho-alpha-D-ribose 1-diphosphate <-> IMP + Diphosphate | cytosol | 2.4.2.8 | g3389.t1 or g11856.t1 | -
adenylosuccinate synthase | L-Aspartate + GTP + IMP -> N6-(1,2-Dicarboxyethyl)-AMP + GDP + 2 H+ + Phosphate | cytosol | 6.3.4.4 | g12715.t1 | -
N6-(1,2-dicarboxyethyl)AMP AMP-lyase (fumarate-forming) | N6-(1,2-Dicarboxyethyl)-AMP -> AMP + Fumarate | cytosol | 4.3.2.2 | g16049.t1 or g17669.t1 | -
1-(5'-Phosphoribosyl)-5-amino-4-(N-succinocarboxamide)-imidazole AMP-lyase | (S)-2-[5-Amino-1-(5-phospho-D-ribosyl)imidazole-4-carboxamido]succinate <-> 5-Amino-1-(5-Phospho-D-ribosyl)imidazole-4-carboxamide + Fumarate | cytosol | 4.3.2.2 | g16049.t1 or g17669.t1 | -
phosphoribosylaminoimidazolecarboxamide formyltransferase | 10-Formyltetrahydrofolate + 5-Amino-1-(5-Phospho-D-ribosyl)imidazole-4-carboxamide <-> 5-Formamido-1-(5-phospho-D-ribosyl)imidazole-4-carboxamide + 5,6,7,8-Tetrahydrofolate | cytosol | 2.1.2.3 | g11164.t1 or g13713.t1 | -
IMP cyclohydrolase | 5-Formamido-1-(5-phospho-D-ribosyl)imidazole-4-carboxamide <-> H2O + IMP | cytosol | 2.1.2.3, 3.5.4.10 | g11164.t1 or g13713.t1 | -
IMP-5'-nucleotidase | H2O + IMP -> Inosine + Phosphate | cytosol | 3.1.3.5, 3.1.3.99 | g15170.t1 or g16433.t1 or g2567.t1 or g3912.t1 or g5808.t1 | -
IMP dehydrogenase | H2O + IMP + Nicotinamide adenine dinucleotide -> H+ + Nicotinamide adenine dinucleotide - reduced + Xanthosine 5'-phosphate | cytosol | 1.1.1.205 | g8910.t1 | -
GMP synthase, cytosol | ATP + Ammonium + Xanthosine 5'-phosphate -> AMP + GMP + 2 H+ + Diphosphate | cytosol | 6.3.5.2 | g8345.t1 | -
ATP:GMP phosphotransferase | ATP + GMP -> ADP + GDP | cytosol | 2.7.4.8 | g9472.t1 or g1598.t1 or g4791.t1 or g12639.t1 or g16496.t1 or g18118.t1 | -
GMP-5'-nucleotidase | GMP + H2O -> Guanosine + H+ + Phosphate | cytosol | 3.1.3.5 | g15170.t1 or g16433.t1 or g2567.t1 or g3912.t1 or g5808.t1 | -
ribosylpyrimidine nucleosidase | Guanosine + H2O -> Guanine + D-Ribose | cytosol | 3.2.2.1, 3.2.2.8 | g9226.t1 | -
GMP:diphosphate 5-phospho-alpha-D-ribosyltransferase | Guanine + H+ + 5-Phospho-alpha-D-ribose 1-diphosphate <-> GMP + Diphosphate | cytosol | 2.4.2.22, 2.4.2.7, 2.4.2.8 | g3535.t1 or g3389.t1 or g11856.t1 | -
guanine deaminase | Guanine + H2O + 2 H+ -> Ammonium + Xanthine | cytosol | 3.5.4.3 | g12367.t1 | -
xanthine dehydrogenase | H2O + Nicotinamide adenine dinucleotide + Xanthine -> H+ + Nicotinamide adenine dinucleotide - reduced + Urate | cytosol | 1.17.1.4 | g13777.t1 or g15505.t1 or g17227.t1 or g17725.t1 | -
XMP:pyrophosphate phosphoribosyltransferase | 5-Phospho-alpha-D-ribose 1-diphosphate + Xanthine <-> Diphosphate + Xanthosine 5'-phosphate | cytosol | 2.4.2.22, 2.4.2.8 | g3389.t1 or g11856.t1 | -
GMP synthase (glutamine-hydrolysing), cytosol | ATP + L-Glutamine + H2O + Xanthosine 5'-phosphate -> AMP + L-Glutamate + GMP + 2 H+ + Diphosphate | cytosol | 6.3.5.2 | g8345.t1 | -
XMP-5'-nucleotidase | H2O + Xanthosine 5'-phosphate -> Phosphate + Xanthosine | cytosol | 3.1.3.5 | g15170.t1 or g16433.t1 or g2567.t1 or g3912.t1 or g5808.t1 | -
Xanthosine ribohydrolase | H2O + Xanthosine -> D-Ribose + Xanthine | cytosol | 3.2.2.1 | g9226.t1 | -
phosphoribosylglycinamide formyltransferase, cytosol | 10-Formyltetrahydrofolate + N1-(5-Phospho-D-ribosyl)glycinamide <-> N2-Formyl-N1-(5-phospho-D-ribosyl)glycinamide + H+ + 5,6,7,8-Tetrahydrofolate | cytosol | 2.1.2.2 | g2168.t1 | -
phosphoribosylformylglycinamidine synthase | ATP + N2-Formyl-N1-(5-phospho-D-ribosyl)glycinamide + L-Glutamine + H2O -> ADP + 2-(Formamido)-N1-(5-phospho-D-ribosyl)acetamidine + L-Glutamate + H+ + Phosphate | cytosol | 6.3.5.3 | g6545.t1 or g7707.t1 | -
phosphoribosylformylglycinamidine cyclo-ligase | ATP + 2-(Formamido)-N1-(5-phospho-D-ribosyl)acetamidine -> ADP + 5-amino-1-(5-phospho-D-ribosyl)imidazole + Phosphate | cytosol | 6.3.3.1 | g11117.t1 | -
phosphoribosylaminoimidazole carboxylase, cytosol | 5-amino-1-(5-phospho-D-ribosyl)imidazole + CO2 <-> 5-amino-1-(5-phospho-D-ribosyl)imidazole-4-carboxylate + 2 H+ | cytosol | 4.1.1.21 | g16676.t1 or g5720.t1 | -
phosphoribosylaminoimidazolesuccinocarboxamide synthase, cytosol | 5-amino-1-(5-phospho-D-ribosyl)imidazole-4-carboxylate + L-Aspartate + ATP -> (S)-2-[5-Amino-1-(5-phospho-D-ribosyl)imidazole-4-carboxamido]succinate + ADP + H+ + Phosphate | cytosol | 6.3.3.1 | g8967.t1 | -
xanthine dehydrogenase | H2O + Hypoxanthine + Nicotinamide adenine dinucleotide -> H+ + Nicotinamide adenine dinucleotide - reduced + Xanthine | cytosol | 1.17.1.4 | g13777.t1 or g15505.t1 or g17227.t1 or g17725.t1 | -
adenosine kinase | Adenosine + ATP -> ADP + AMP + H+ | cytosol | 2.7.1.20, 2.7.1.74 | g5187.t1 | -
Adenosine ribohydrolase | Adenosine + H2O -> Adenine + D-Ribose | cytosol | 3.2.2.1, 3.2.2.7, 3.2.2.8 | g9226.t1 | -
AMP:diphosphate phospho-D-ribosyltransferase | Adenine + 5-Phospho-alpha-D-ribose 1-diphosphate <-> AMP + Diphosphate | cytosol | 2.4.2.7, 2.4.2.8 | g3535.t1 or g3389.t1 or g11856.t1 | -
AMP deaminase | AMP + H2O + H+ -> IMP + Ammonium | cytosol | 3.5.4.17, 3.5.4.6 | g135.t1 | -
AMP nucleosidase | amp + h2o -> ade + r5p | cytosol | 3.2.2.4 | g135.t1 | -
APS:ATP adenylyltransferase | Adenosine 5'-phosphosulfate + ATP -> P1,P4-Bis(5'-adenosyl) tetraphosphate + Sulfate | nucleus | 2.7.7.53 | g4404.t1 | -
ADP-ribose diphosphatase | ADPribose + H2O -> AMP + 2 H+ + alpha-D-Ribose 5-phosphate | cytosol | 3.6.1.13 | g11326.t1 or g1095.t1 or g1096.t1 or g12109.t1 or g5318.t1 or g10461.t1 or g10352.t1 or g13452.t1 or g13210.t1 or g3560.t1 | -
ribose-phosphate diphosphokinase | ATP + alpha-D-Ribose 5-phosphate -> AMP + H+ + 5-Phospho-alpha-D-ribose 1-diphosphate | cytosol | 2.7.6.1 | g5184.t1 or g3742.t1 | -
5-phosphoribosylamine:diphosphate phospho-alpha-D-ribosyltransferase (glutamate-amidating) | L-Glutamine + H2O + 5-Phospho-alpha-D-ribose 1-diphosphate -> L-Glutamate + Diphosphate + 5-Phospho-beta-D-ribosylamine | cytosol | 2.4.2.14 | g5468.t1 | -
phosphoribosylamine---glycine ligase | ATP + Glycine + 5-Phospho-beta-D-ribosylamine -> ADP + N1-(5-Phospho-D-ribosyl)glycinamide + 2 H+ + Phosphate | cytosol | 6.3.4.13 | g10021.t1 or g3975.t1 | -
ATP:AMP phosphotransferase | AMP + ATP -> 2 ADP | cytosol | 2.7.4.3 | g10401.t1 or g8983.t1 or g17645.t1 or g4234.t1 | -
ATP:AMP phosphotransferase, flagella | AMP + ATP -> 2 ADP | flagellum | - | g1598.t1 or g16496.t1 or g4791.t1 | -
ATP:AMP phosphotransferase, chloroplast | AMP + ATP -> 2 ADP | chloroplast | 2.7.4.3 | g10401.t1 or g7558.t1 or g8983.t1 or g17645.t1 or g4234.t1 | -
ATP:AMP phosphotransferase, mitochondria | AMP + ATP -> 2 ADP | mitochondria | 2.7.4.3 | g8983.t1 or g17645.t1 or g4234.t1 | -
ATP:dAMP phosphotransferase, chloroplast | ATP + dAMP -> ADP + dADP | chloroplast | 2.7.4.11, 2.7.4.13, 2.7.4.3 | g10401.t1 or g7558.t1 or g8983.t1 or g17645.t1 or g4234.t1 | -
ATP:dAMP phosphotransferase, mitochondria | ATP + dAMP -> ADP + dADP | mitochondria | 2.7.4.11, 2.7.4.13, 2.7.4.3 | g8983.t1 or g17645.t1 or g4234.t1 | -
dATP:pyruvate 2-O-phosphotransferase | dADP + H+ + Phosphoenolpyruvate -> dATP + Pyruvate | mitochondria | 2.7.1.40 | g11873.t1 or g1325.t1 or g1829.t1 or g2634.t1 or g2900.t1 or g7783.t1 or g9273.t1 or g15695.t1 or g17213.t1 | -
nucleoside-diphosphate kinase, mitochondria | ATP + dADP -> ADP + dATP | mitochondria | 2.7.4.6 | g1080.t1 or g1639.t1 | -
ATP:dGDP phosphotransferase, mitochondria | ATP + dGDP + H+ -> ADP + dGTP | mitochondria | 2.7.4.6 | g1080.t1 or g1639.t1 | -
ATP:GDP phosphotransferase | ATP + GDP -> ADP + GTP | cytosol | 2.7.4.6 | g2065.t1 or g2753.t1 or g1080.t1 or g1639.t1 | -
ATP:GDP phosphotransferase, mitochondria | ATP + GDP + H+ -> ADP + GTP | mitochondria | 2.7.4.6 | g1080.t1 or g1639.t1 | -
ATP:IDP phosphotransferase, mitochondria | ATP + IDP -> ADP + ITP | mitochondria | 2.7.4.6 | g1080.t1 or g1639.t1 | -
ATP phosphohydrolase | ATP + H2O -> ADP + H+ + Phosphate | cytosol | 3.6.1.15, 3.6.1.3, 3.6.1.5, 3.6.1.8, 3.6.3.1, 3.6.3.10, 3.6.3.11, 3.6.3.12, 3.6.3.14, 3.6.3.15, 3.6.3.16, 3.6.3.17, 3.6.3.18, 3.6.3.19, 3.6.3.2, 3.6.3.20, 3.6.3.21, 3.6.3.22, 3.6.3.23, 3.6.3.24, 3.6.3.25, 3.6.3.26, 3.6.3.27, 3.6.3.28, 3.6.3.29, 3.6.3.3, 3.6.3.30, 3.6.3.31, 3.6.3.32, 3.6.3.33, 3.6.3.34, 3.6.3.35, 3.6.3.36, 3.6.3.37, 3.6.3.38, 3.6.3.39, 3.6.3.4, 3.6.3.40, 3.6.3.41, 3.6.3.42, 3.6.3.43, 3.6.3.44, 3.6.3.46, 3.6.3.47, 3.6.3.48, 3.6.3.49, 3.6.3.5, 3.6.3.50, 3.6.3.51, 3.6.3.52, 3.6.3.53, 3.6.3.54, 3.6.3.6, 3.6.3.7, 3.6.3.8, 3.6.3.9, 3.6.4.1, 3.6.4.10, 3.6.4.11, 3.6.4.12, 3.6.4.13, 3.6.4.2, 3.6.4.3, 3.6.4.4, 3.6.4.5, 3.6.4.6, 3.6.4.7, 3.6.4.8, 3.6.4.9 | g11727.t1 or g12325.t1 or g12415.t1 or g1631.t1 or g1768.t1 or g3101.t1 or g3476.t1 or g4650.t1 or g9829.t1 | -
ATP phosphohydrolase, mitochondria | ATP + H2O -> ADP + H+ + Phosphate | mitochondria | 3.6.1.15, 3.6.1.3, 3.6.1.5, 3.6.1.8, 3.6.3.1, 3.6.3.10, 3.6.3.11, 3.6.3.12, 3.6.3.14, 3.6.3.15, 3.6.3.16, 3.6.3.17, 3.6.3.18, 3.6.3.19, 3.6.3.2, 3.6.3.20, 3.6.3.21, 3.6.3.22, 3.6.3.23, 3.6.3.24, 3.6.3.25, 3.6.3.26, 3.6.3.27, 3.6.3.28, 3.6.3.29, 3.6.3.3, 3.6.3.30, 3.6.3.31, 3.6.3.32, 3.6.3.33, 3.6.3.34, 3.6.3.35, 3.6.3.36, 3.6.3.37, 3.6.3.38, 3.6.3.39, 3.6.3.4, 3.6.3.40, 3.6.3.41, 3.6.3.42, 3.6.3.43, 3.6.3.44, 3.6.3.46, 3.6.3.47, 3.6.3.48, 3.6.3.49, 3.6.3.5, 3.6.3.50, 3.6.3.51, 3.6.3.52, 3.6.3.53, 3.6.3.54, 3.6.3.6, 3.6.3.7, 3.6.3.8, 3.6.3.9, 3.6.4.1, 3.6.4.10, 3.6.4.11, 3.6.4.12, 3.6.4.13, 3.6.4.2, 3.6.4.3, 3.6.4.4, 3.6.4.5, 3.6.4.6, 3.6.4.7, 3.6.4.8, 3.6.4.9 | g11727.t1 or g12325.t1 or g12415.t1 or g1768.t1 or g3101.t1 or g4650.t1 or g9829.t1 or g3476.t1 or g3476.t1 or g1631.t1 | -
bis(5'-adenosyl)-triphosphatase | P1,P3-Bis(5'-adenosyl) triphosphate + H2O -> ADP + AMP + 2 H+ | nucleus | 3.6.1.29 | g1256.t1 or g13617.t1 or g15802.t1 | -
2'-Deoxyadenosine 5'-diphosphate:oxidized-thioredoxin 2'-oxidoreductase | ADP + Reduced thioredoxin -> dADP + H2O + Oxidized thioredoxin | cytosol | 1.17.4.1 | g1732.t1 and (g11447.t1 or g262.t1) and (g15317.t1 or g3880.t1 or g10811.t1) | -
nucleoside-diphosphate kinase | ATP + dADP -> ADP + dATP | cytosol | 2.7.4.6 | g2065.t1 or g2753.t1 or g1080.t1 or g1639.t1 | -
ATP:deoxynucleoside 5'-phosphotransferase | ATP + Deoxycytidine -> ADP + dCMP + H+ | cytosol | - | g16419.t1 or g7969.t1 | -
2'-Deoxyguanosine 5'-diphosphate:oxidized-thioredoxin 2'-oxidoreductase | GDP + Reduced thioredoxin -> dGDP + H2O + Oxidized thioredoxin | cytosol | 1.17.4.1 | g1732.t1 and (g11447.t1 or g262.t1) and (g15317.t1 or g3880.t1 or g10811.t1) | -
dGTP:pyruvate 2-O-phosphotransferase, cytosol | dGDP + H+ + Phosphoenolpyruvate -> dGTP + Pyruvate | cytosol | 2.7.1.40 | g11873.t1 or g1325.t1 or g1829.t1 or g2634.t1 or g2900.t1 or g7783.t1 or g9273.t1 or g15695.t1 or g17213.t1 | -
2'-Deoxyguanosine 5'-triphosphate diphosphohydrolase | dGTP + H2O -> dGMP + H+ + Diphosphate | cytosol | 3.6.1.-, 3.6.1.19, 3.6.1.9 | g9956.t1 | -
ATP:dGMP phosphotransferase | ATP + dGMP -> ADP + dGDP | cytosol | 2.7.4.12, 2.7.4.13, 2.7.4.8 | g9472.t1 or g1598.t1 or g4791.t1 or g12639.t1 or g1598.t1 or g16496.t1 or g18118.t1 | -
ATP:dGDP phosphotransferase | ATP + dGDP -> ADP + dGTP | cytosol | 2.7.4.6 | g2065.t1 or g2753.t1 or g1080.t1 or g1639.t1 | -
2'-Deoxyguanosine 5'-monophosphate phosphohydrolase | dGMP + H2O <-> Deoxyguanosine + Phosphate | cytosol | 3.1.3.5, 3.1.3.89 | g15170.t1 or g16433.t1 or g2567.t1 or g3912.t1 or g5808.t1 | -
ATP:deoxynucleoside 5'-phosphotransferase | ATP + Deoxyguanosine -> ADP + dGMP + H+ | cytosol | - | g16419.t1 or g7969.t1 | -
GDP-apyrase | GDP + H2O -> GMP + H+ + Phosphate | cytosol | 3.6.1.42, 3.6.1.5, 3.6.1.6 | g3476.t1 or g1631.t1 or g2629.t1 or g3266.t1 | -
GDP diphosphokinase | atp + gdp -> amp + h + ppgpp | cytosol | 2.7.6.5 | g16246.t1 or g6965.t1 | -
Guanosine-3',5'-bis(diphosphate) 3'-diphosphatase | h2o + ppgpp -> gdp + ppi | cytosol | 3.1.7.2 | g6965.t1 | -
GTP-apyrase | GTP + H2O -> GDP + H+ + Phosphate | cytosol | 3.6.1.15, 3.6.1.5, 3.6.5.1, 3.6.5.2, 3.6.5.3, 3.6.5.4, 3.6.5.5, 3.6.5.6 | g3476.t1 or g1631.t1 | -
ATP:GTP 3'-diphosphotransferase | ATP + GTP -> AMP + Guanosine 3'-diphosphate 5'-triphosphate | cytosol | 2.7.6.5 | g6965.t1 or g10779.t1 or g16246.t1 or g18321.t1 | -
Guanosine 3'-diphosphate 5'-triphosphate 5'-phosphohydrolase | Guanosine 3'-diphosphate 5'-triphosphate + H2O <-> 2 H+ + Phosphate + Guanosine 3',5'-bis(diphosphate) | cytosol | 3.6.1.11, 3.6.1.40 | g76.t1 | -
guanosine-3',5'-bis(diphosphate) 3'-diphosphatase | H2O + Guanosine 3',5'-bis(diphosphate) <-> GDP + Diphosphate | cytosol | 3.1.7.2 | g6965.t1 or g10779.t1 or g16246.t1 or g18321.t1 | -
ATP:GTP 3'-diphosphotransferase | atp + gtp -> amp + gdptp + h | cytosol | 2.7.6.5 | g4282.t1 or g6965.t1 | -
Guanosine 3'-diphosphate 5'-triphosphate 3'-diphosphatase | gdptp + h2o -> gtp + ppi | cytosol | 3.1.7.2 | g6965.t1 | -
Guanosine-5'-triphosphate,3'-diphosphate diphosphatase | gdptp + h2o -> h + pi + ppgpp | cytosol | 3.6.1.11, 3.6.1.40 | g12327.t1 | -
GTP:pyruvate 2-O-phosphotransferase, Cytosol | GDP + H+ + Phosphoenolpyruvate -> GTP + Pyruvate | cytosol | 2.7.1.40 | g11873.t1 or g1325.t1 or g1829.t1 or g2634.t1 or g2900.t1 or g7783.t1 or g9273.t1 or g15695.t1 or g17213.t1 | -
GTP:pyruvate 2-O-phosphotransferase, mitochondria | GDP + 2 H+ + Phosphoenolpyruvate -> GTP + Pyruvate | mitochondria | 2.7.1.40 | g11873.t1 or g1325.t1 or g1829.t1 or g2634.t1 or g2900.t1 or g7783.t1 or g9273.t1 or g15695.t1 or g17213.t1 | -
guanylate cyclase | GTP -> 3',5'-Cyclic GMP + H+ + Diphosphate | cytosol | 4.6.1.1, 4.6.1.2 | g114.t1 or g10153.t1 or g11149.t1 or g13486.t1 or g1601.t1 or g16243.t1 or g2687.t1 or g4060.t1 or g6794.t1 or g6844.t1 or g7183.t1 or g7683.t1 or g9019.t1 or g9089.t1 or g9218.t1 or g9961.t1 or g1306.t1 or g14500.t1 or g1481.t1 or g1486.t1 or g1505.t1 or g1542.t1 or g15484.t1 or g1558.t1 or g1661.t1 or g17378.t1 or g1751.t1 or g2897.t1 or g2922.t1 or g355.t1 or g3825.t1 or g3843.t1 or g4215.t1 or g4765.t1 or g5012.t1 or g5751.t1 or g5950.t1 or g5953.t1 or g5969.t1 or g6430.t1 or g6445.t1 or g678.t1 or g7183.t1 or g7693.t1 or g7909.t1 or g8150.t1 or g9078.t1 or g9252.t1 or g9360.t1 or g941.t1 or g9883.t1 or g10255.t1 or g10922.t1 or g12210.t1 or g1168.t1 or g12619.t1 or g14389.t1 or g15690.t1 or g2432.t1 or g4215.t1 or g4215.t1 or g4114.t1 or g8989.t1 or g704.t1 or g8072.t1 or g5251.t1 or g6086.t1 or g6636.t1 or g13618.t1 or g12388.t1 or g10785.t1 or g10570.t1 or g10390.t1 or g3241.t1 or g15971.t1 or g468.t1 or g7639.t1 or g3241.t1 or g1551.t1 or g14076.t1 or g2107.t1 or g2385.t1 or g2464.t1 or g2493.t1 or g2503.t1 or g3023.t1 or g3208.t1 or g3291.t1 or g4174.t1 or g5863.t1 | -
Guanosine 3',5'-cyclic phosphate 5'-nucleotidohydrolase | 3',5'-Cyclic GMP + H2O -> GMP | cytosol | 3.1.4.17, 3.1.4.35 | g10590.t1 or g11617.t1 or g11691.t1 or g12291.t1 or g12770.t1 or g13236.t1 or g14462.t1 or g15111.t1 or g15394.t1 or g15597.t1 or g16203.t1 or g17455.t1 or g265.t1 or g3021.t1 or g3178.t1 or g383.t1 or g4173.t1 or g5073.t1 or g621.t1 or g7402.t1 or g7684.t1 or g8232.t1 or g8241.t1 or g8676.t1 or g9154.t1 or g9482.t1 or g9524.t1 or g4174.t1 or g12744.t1 or g14412.t1 or g14044.t1 or g9062.t1 or g5863.t1 | -
Guanylate cyclase | gtp -> 35cgmp + ppi | cytosol | 4.6.1.1, 4.6.1.2 | g14076.t1 or g1481.t1 or g18850.t1 or g2897.t1 or g5552.t1 or g678.t1 or g6794.t1 or g723.t1 or g9218.t1 or (g1481.t1 and g9218.t1) or (g2897.t1 and g6794.t1) or (g6794.t1 and g9218.t1) | -
3',5'-cyclic-nucleotide phosphodiesterase | 35cgmp + h2o -> gmp + h | cytosol | 3.1.4.17, 3.1.4.35 | g10802.t1 or g12707.t1 or g12770.t1 or g15668.t1 or g16203.t1 or g19625.t1 or g265.t1 or g3597.t1 or g6326.t1 or g7402.t1 or g7684.t1 or g8715.t1 | -
guanylate cyclase, nucleus | GTP -> 3',5'-Cyclic GMP + H+ + Diphosphate | nucleus | 4.6.1.1, 4.6.1.2 | g114.t1 or g10153.t1 or g11149.t1 or g13486.t1 or g1601.t1 or g16243.t1 or g2687.t1 or g4060.t1 or g6794.t1 or g6844.t1 or g7183.t1 or g7683.t1 or g9019.t1 or g9089.t1 or g9218.t1 or g9961.t1 or g1306.t1 or g14500.t1 or g1481.t1 or g1486.t1 or g1505.t1 or g1542.t1 or g15484.t1 or g1558.t1 or g1661.t1 or g17378.t1 or g1751.t1 or g2897.t1 or g2922.t1 or g355.t1 or g3825.t1 or g3843.t1 or g4215.t1 or g4765.t1 or g5012.t1 or g5751.t1 or g5950.t1 or g5953.t1 or g5969.t1 or g6430.t1 or g6445.t1 or g678.t1 or g7183.t1 or g7693.t1 or g7909.t1 or g8150.t1 or g9078.t1 or g9252.t1 or g9360.t1 or g941.t1 or g9883.t1 or g10255.t1 or g10922.t1 or g12210.t1 or g1168.t1 or g12619.t1 or g14389.t1 or g15690.t1 or g2432.t1 or g4215.t1 or g4215.t1 or g4114.t1 or g8989.t1 or g704.t1 or g8072.t1 or g5251.t1 or g6086.t1 or g6636.t1 or g13618.t1 or g12388.t1 or g10785.t1 or g10570.t1 or g10390.t1 or g3241.t1 or g15971.t1 or g468.t1 or g7639.t1 or g3241.t1 or g1551.t1 or g14076.t1 or g2107.t1 or g2385.t1 or g2464.t1 or g2493.t1 or g2503.t1 or g3023.t1 or g3208.t1 or g3291.t1 or g4174.t1 or g5863.t1 | -
Guanosine 3',5'-cyclic phosphate 5'-nucleotidohydrolase, nucleus | 3',5'-Cyclic GMP + H2O -> GMP + H+ | nucleus | 3.1.4.17, 3.1.4.35 | g10590.t1 or g11617.t1 or g11691.t1 or g12291.t1 or g12770.t1 or g13236.t1 or g14462.t1 or g15111.t1 or g15394.t1 or g15597.t1 or g16203.t1 or g17455.t1 or g265.t1 or g3021.t1 or g3178.t1 or g383.t1 or g4173.t1 or g5073.t1 or g621.t1 or g7402.t1 or g7684.t1 or g8232.t1 or g8241.t1 or g8676.t1 or g9154.t1 or g9482.t1 or g9524.t1 or g4174.t1 or g12744.t1 or g14412.t1 or g14044.t1 or g9062.t1 or g5863.t1 | -
IMP dehydrogenase, mitochondria | H2O + IMP + Nicotinamide adenine dinucleotide -> H+ + Nicotinamide adenine dinucleotide - reduced + Xanthosine 5'-phosphate | mitochondria | 1.1.1.205 | g8910.t1 | -
GMP synthase (glutamine-hydrolysing), mitochondria | ATP + L-Glutamine + H2O + Xanthosine 5'-phosphate -> AMP + L-Glutamate + GMP + 4 H+ + Diphosphate | mitochondria | 6.3.5.2 | g8345.t1 | -
GMP synthase, mitochondria | ATP + Ammonium + Xanthosine 5'-phosphate -> AMP + GMP + 4 H+ + Diphosphate | mitochondria | 6.3.5.2 | g8345.t1 | -
Nucleoside diphosphatase  GDP | gdp + h2o -> gmp + h + pi | cytosol | 3.6.1.42, 3.6.1.5, 3.6.1.6 | g10461.t1 | -
5'-nucleotidase (AMP) | amp + h2o -> adn + pi | cytosol | 3.1.3.5 | g16433.t1 or g2732.t1 or g3912.t1 or g7011.t1 or g8367.t1 or g9588.t1 or g9898.t1 | -
Adenosine deaminase | adn + h2o + h -> ins + nh4 | cytosol | 3.5.4.4 | g12097.t1 or g12117.t1 or g12476.t1 | -
Adenosine kinase | adn + atp -> adp + amp + h | cytosol | 2.7.1.20, 2.7.1.74 | g10401.t1 or g17645.t1 or g5187.t1 | -
nucleoside-triphosphate diphosphatase (GTP) | GTP + H2O -> GMP + H+ + Diphosphate | cytosol | 3.6.1.-, 3.6.1.8, 3.6.1.9 | g9956.t1 | -
Nucleoside-triphosphatase (ITP) | h2o + itp -> h + idp + pi | cytosol | 3.6.1.5 | g78.t1 | -
Nucleoside-triphosphatase (GTP) | gtp + h2o -> gdp + h + pi | cytosol | 3.6.1.15, 3.6.1.5, 3.6.5.1, 3.6.5.2, 3.6.5.3, 3.6.5.4, 3.6.5.5, 3.6.5.6 | g12785.t1 or g14378.t1 or g1844.t1 or g4073.t1 or g5550.t1 or g732.t1 or g78.t1 or g8011.t1 or (g10537.t1 and g12194.t1 and g4073.t1) | -
nucleoside-triphosphate diphosphatase (XTP) | H2O + XTP -> H+ + Diphosphate + Xanthosine 5'-phosphate | cytosol | 3.6.1.-, 3.6.1.66 | g9956.t1 | -
Nucleoside triphosphate pyrophosphorylase (xtp) | h2o + xtp -> h + ppi + xmp | cytosol | 3.6.1.-, 3.6.1.66 | g9956.t1 | -
Nucleoside triphosphate pyrophosphorylase (gtp) | gtp + h2o -> gmp + h + ppi | cytosol | 3.6.1.-, 3.6.1.8, 3.6.1.9 | g13653.t1 | -
Nucleoside triphosphate pyrophosphorylase (itp) | h2o + itp -> h + imp + ppi | cytosol | 3.6.1.-, 3.6.1.8, 3.6.1.9 | g9956.t1 | -
phosphoribosylamine---glycine ligase, chloroplast | ATP + Glycine + 5-Phospho-beta-D-ribosylamine -> ADP + N1-(5-Phospho-D-ribosyl)glycinamide + H+ + Phosphate | chloroplast | 6.3.4.13 | g10021.t1 or g3975.t1 | -
Phosphoribosylglycinamide synthase | atp + gly + pram <-> adp + gar + h + pi | cytosol | 6.3.4.13 | g10021.t1 or g11117.t1 | -
Phosphoribosylformylglycinamidine synthase | gar + h2o + methf -> fgam + 2 h + thf | cytosol | - | g2168.t1 | -
GAR transformylase-T | atp + for + gar -> adp + fgam + h + pi | cytosol | 2.1.2.- | g2168.t1 | -
phosphoribosylformylglycinamidine synthase, chloroplast | ATP + N2-Formyl-N1-(5-phospho-D-ribosyl)glycinamide + L-Glutamine + H2O -> ADP + 2-(Formamido)-N1-(5-phospho-D-ribosyl)acetamidine + L-Glutamate + H+ + Phosphate | chloroplast | 6.3.5.3 | g6545.t1 or g7707.t1 | -
phosphoribosylformylglycinamidine cyclo-ligase, chloroplast | ATP + 2-(Formamido)-N1-(5-phospho-D-ribosyl)acetamidine -> ADP + 5-amino-1-(5-phospho-D-ribosyl)imidazole + H+ + Phosphate | chloroplast | 6.3.3.1 | g11117.t1 | -
phosphoribosylaminoimidazole carboxylase, chloroplast | 5-amino-1-(5-phospho-D-ribosyl)imidazole + CO2 <-> 5-amino-1-(5-phospho-D-ribosyl)imidazole-4-carboxylate + H+ | chloroplast | 4.1.1.21 | g16676.t1 or g5720.t1 | -
phosphoribosylaminoimidazolesuccinocarboxamide synthase, chloroplast | 5-amino-1-(5-phospho-D-ribosyl)imidazole-4-carboxylate + L-Aspartate + ATP -> (S)-2-[5-Amino-1-(5-phospho-D-ribosyl)imidazole-4-carboxamido]succinate + ADP + H+ + Phosphate | chloroplast | 6.3.2.6 | g8967.t1 | -
Ribonucleoside-diphosphate reductase (ADP) | adp + trdrd -> dadp + h2o + trdox | cytosol | 1.17.4.1 | g16137.t1 or g1732.t1 or g19189.t1 or g3310.t1 or g716.t1 or g9697.t1 or (g11447.t1 and g1732.t1) or (g19189.t1 and g3310.t1) or (g11447.t1 and g15317.t1 and g1732.t1) or (g11447.t1 and g1732.t1 and g3880.t1) | -
Ribonucleoside-diphosphate reductase (GDP) | gdp + trdrd -> dgdp + h2o + trdox | cytosol | 1.17.4.1 | g16137.t1 or g1732.t1 or g19189.t1 or g3310.t1 or g716.t1 or (g11447.t1 and g1732.t1) or (g19189.t1 and g3310.t1) or (g11447.t1 and g15317.t1 and g1732.t1) or (g11447.t1 and g1732.t1 and g3880.t1) | -
Ribonucleoside triphosphate reductase  ATP | atp + trdrd -> datp + h2o + trdox | cytosol | 1.17.4.2 | g3880.t1 | -
Nucleoside triphosphate pyrophosphorylase (datp) | datp + h2o -> damp + h + ppi | cytosol | 3.6.1.19, 3.6.1.9 | g11335.t1 | -
5'-nucleotidase (dAMP) | damp + h2o -> dad_2 + pi | cytosol | 3.1.3.5, 3.1.3.89 | g13392.t1 or g16433.t1 or g3912.t1 or g7011.t1 or g8367.t1 or g9898.t1 | -
Deoxyadenosine deaminase | dad_2 + h2o + h -> din + nh4 | cytosol | 3.5.4.4 | g12097.t1 or g12117.t1 or g12476.t1 | -
Deoxyadenosine kinase | atp + dad_2 -> adp + damp + h | cytosol | 2.7.1.145, 2.7.1.74, 2.7.1.76 | g5187.t1 | -
Ribonucleoside triphosphate reductase  GTP | gtp + trdrd -> dgtp + h2o + trdox | cytosol | 1.17.4.2 | g3880.t1 | -
Nucleoside triphosphate pyrophosphorylase (dgtp) | dgtp + h2o -> dgmp + h + ppi | cytosol | 3.6.1.-, 3.6.1.19, 3.6.1.9 | g13653.t1 | -
5'-nucleotidase (dGMP) | dgmp + h2o -> dgsn + pi | cytosol | 3.1.3.5, 3.1.3.89 | g16433.t1 or g3912.t1 or g7011.t1 or g8367.t1 or g9898.t1 | -
Deoxyguanosine kinase | atp + dgsn -> adp + dgmp + h | cytosol | 2.7.1.113, 2.7.1.145, 2.7.1.74 | g9472.t1 | -
Sulfate adenylyltransferase | atp + h + so4 -> aps + ppi | cytosol | 2.7.7.4 | g4997.t1 or g5955.t1 or g7762.t1 | -
sulfate adenylyltransferase | ATP + H+ + Sulfate -> Adenosine 5'-phosphosulfate + Diphosphate | cytosol | 2.7.7.4 | g10286.t1 or g12.t1 | -
ATP:adenylylsulfate 3'-phosphotransferase | Adenosine 5'-phosphosulfate + ATP -> ADP + H+ + 3'-Phosphoadenylyl sulfate | cytosol | 2.7.1.25 | g7762.t1 | -
3'-Phosphoadenylylsulfate:protein-tyrosine O-sulfotransferase | 3'-Phosphoadenylyl sulfate + L-Tyrosine -> Adenosine 3',5'-bisphosphate + Protein L-tyrosine sulfate | cytosol | - | g14137.t1 or g14778.t1 | -
Adenosine 3',5'-bisphosphate 3'-phosphohydrolase | H2O + Adenosine 3',5'-bisphosphate -> AMP + Phosphate | cytosol | 3.1.3.7, 3.1.3.97 | g4718.t1 or g3888.t1 | -
(S)-ureidoglycolate amidohydrolase (decarboxylating) | H2O + 2 H+ + (-)-Ureidoglycolate <-> CO2 + Glyoxylate + 2 Ammonium | cytosol | - | g15997.t1 or g17398.t1 | -
Uridine hydrolase | H2O + Uridine -> D-Ribose + Uracil | cytosol | 3.2.2.3 | g5204.t1 or g10751.t1 | -
urate oxidase | H2O + O2 + Urate -> 5-Hydroxyisourate + Hydrogen peroxide + H+ | mitochondria | 1.7.3.3 | g4458.t1 | -
hydroxyisourate hydrolase | 5-Hydroxyisourate + H2O -> 5-Hydroxy-2-oxo-4-ureido-2,5-dihydro-1H-imidazole-5-carboxylate | mitochondria | 3.5.2.17 | g2873.t1 | -
allantoin synthetase | 5-Hydroxy-2-oxo-4-ureido-2,5-dihydro-1H-imidazole-5-carboxylate -> Allantoin + CO2 + H+ | mitochondria | - | - | -
(S)(+)-allantoin amidohydrolase | Allantoin + H2O + H+ -> Allantoate | mitochondria | 3.5.2.5 | g479.t1 | -
allantoate amidinohydrolase | Allantoate + H2O + H+ <-> (-)-Ureidoglycolate + Urea | mitochondria | 3.5.3.4 | - | -
ureidoglycine aminohydrolase | H2O + H+ + Ureidoglycine <-> Ammonium + (-)-Ureidoglycolate | mitochondria | 3.5.3.9 | g5254.t1 | -
allantoate amidinohydrolase (decarboxylating) | Allantoate + H2O + H+ -> CO2 + Ammonium + Ureidoglycine | mitochondria | 3.5.3.9 | g10507.t1 | -
urate oxidase (NADH dependent) | Nicotinamide adenine dinucleotide - reduced + O2 + Urate -> 5-Hydroxyisourate + H2O + Nicotinamide adenine dinucleotide | mitochondria | - | g4438.t1 | -
adenosine deaminase | Deoxyadenosine + H2O + H+ -> Deoxyinosine + Ammonium | cytosol | 3.5.4.4 | g12097.t1 or g12476.t1 or g12117.t1 or g3650.t1 | -
ATP:dAMP phosphotransferase | ATP + dAMP -> ADP + dADP | cytosol | 2.7.4.11, 2.7.4.13, 2.7.4.3 | g10401.t1 or g8983.t1 or g17645.t1 or g4234.t1 | -
ATP:IDP phosphotransferase | ATP + IDP -> ADP + ITP | cytosol | 2.7.4.6 | g2065.t1 or g2753.t1 or g1080.t1 or g1639.t1 | -
ITP-apyrase | H2O + ITP -> H+ + IDP + Phosphate | cytosol | 3.6.1.5 | g3476.t1 or g1631.t1 | -
IDP-apyrase | H2O + IDP -> H+ + IMP + Phosphate | cytosol | 3.6.1.5, 3.6.1.6, 3.6.1.64 | g3476.t1 or g3476.t1 or g1631.t1 | -
Inosine 5'-triphosphate pyrophosphohydrolase | H2O + ITP -> H+ + IMP + Diphosphate | cytosol | 3.6.1.-, 3.6.1.8, 3.6.1.9 | g9956.t1 | -
ATP:deoxynucleoside 5'-phosphotransferase | ATP + Deoxyadenosine -> ADP + dAMP + H+ | cytosol | - | g16419.t1 or g7969.t1 | -
2'-Deoxyadenosine 5'-monophosphate phosphohydrolase | dAMP + H2O <-> Deoxyadenosine + Phosphate | cytosol | 3.1.3.5, 3.1.3.89 | g15170.t1 or g16433.t1 or g2567.t1 or g3912.t1 or g5808.t1 | -

Genes: g16049.t1, g17669.t1, g7762.t1, g3080.t1, g12097.t1, g12117.t1, g12476.t1, g9285.t1, g4404.t1, g114.t1, g9842.t1, g10153.t1, g10255.t1, g11149.t1, g1168.t1, g12210.t1, g12619.t1, g1306.t1, g13486.t1, g14389.t1, g14500.t1, g1481.t1, g1486.t1, g1505.t1, g1542.t1, g1558.t1, g15690.t1, g1601.t1, g1661.t1, g17378.t1, g18181.t1, g2687.t1, g2897.t1, g3825.t1, g3843.t1, g4060.t1, g5012.t1, g5751.t1, g5950.t1, g5953.t1, g5969.t1, g6430.t1, g6445.t1, g678.t1, g6844.t1, g7183.t1, g7693.t1, g7909.t1, g8839.t1, g9019.t1, g9218.t1, g9252.t1, g941.t1, g9883.t1, g9961.t1, g10922.t1, g15484.t1, g16243.t1, g1751.t1, g2922.t1, g355.t1, g4215.t1, g4765.t1, g6794.t1, g8150.t1, g9078.t1, g9089.t1, g9360.t1, g1551.t1, g2432.t1, g316.t1, g10390.t1, g10570.t1, g10785.t1, g12388.t1, g12920.t1, g13088.t1, g13618.t1, g178.t1, g2107.t1, g2385.t1, g2464.t1, g2493.t1, g2503.t1, g3023.t1, g3208.t1, g3291.t1, g4114.t1, g5251.t1, g6086.t1, g6636.t1, g704.t1, g7641.t1, g8072.t1, g8989.t1, g15971.t1, g468.t1, g10294.t1, g6936.t1, g3650.t1, g10401.t1, g10589.t1, g10959.t1, g12639.t1, g17645.t1, g1835.t1, g19002.t1, g19776.t1, g2224.t1, g538.t1, g7558.t1, g8983.t1, g9472.t1, g15634.t1, g310.t1, g5552.t1, g59.t1, g7639.t1, g5187.t1, g3476.t1, g1631.t1, g2629.t1, g3266.t1, g1096.t1, g11326.t1, g13653.t1, g3535.t1, g9226.t1, g12715.t1, g11873.t1, g1325.t1, g1829.t1, g2634.t1, g2900.t1, g7783.t1, g9273.t1, g15695.t1, g17213.t1, g1598.t1, g4791.t1, g16496.t1, g18118.t1, g13713.t1, g18143.t1, g19303.t1, g16676.t1, g5720.t1, g10507.t1, g15997.t1, g5254.t1, g15170.t1, g16433.t1, g2567.t1, g3912.t1, g5808.t1, g135.t1, g10590.t1, g11617.t1, g11691.t1, g12291.t1, g12770.t1, g13236.t1, g14462.t1, g15111.t1, g15394.t1, g15597.t1, g16203.t1, g17455.t1, g265.t1, g3021.t1, g3178.t1, g383.t1, g4173.t1, g5073.t1, g621.t1, g7402.t1, g7684.t1, g8232.t1, g8241.t1, g8676.t1, g9154.t1, g9482.t1, g9524.t1, g12744.t1, g14412.t1, g4174.t1, g9062.t1, g5863.t1, g17067.t1, g13702.t1, g14547.t1, g3597.t1, g3389.t1, g11856.t1, g1095.t1, g12109.t1, g5318.t1, g10461.t1, g10352.t1, g13452.t1, g13210.t1, g3560.t1, g4234.t1, g2065.t1, g2753.t1, g1080.t1, g1639.t1, g479.t1, g11727.t1, g12325.t1, g12415.t1, g1768.t1, g3101.t1, g4650.t1, g9829.t1, g4718.t1, g3888.t1, g1256.t1, g13617.t1, g15802.t1, g14742.t1, g822.t1, g16419.t1, g7969.t1, g1732.t1, g11447.t1, g262.t1, g15317.t1, g3880.t1, g10811.t1, g9956.t1, g2168.t1, g11164.t1, g11117.t1, g6965.t1, g10779.t1, g16246.t1, g18321.t1, g14044.t1, g76.t1, g8345.t1, g12327.t1, g4282.t1, g7683.t1, g3241.t1, g14076.t1, g18850.t1, g723.t1, g12367.t1, g15434.t1, g2873.t1, g15698.t1, g17227.t1, g8910.t1, g10751.t1, g5204.t1, g7011.t1, g8367.t1, g9898.t1, g2478.t1, g13392.t1, g2732.t1, g9588.t1, g78.t1, g12785.t1, g14378.t1, g1844.t1, g4073.t1, g5550.t1, g732.t1, g8011.t1, g10537.t1, g12194.t1, g11335.t1, g14137.t1, g14778.t1, g12707.t1, g15668.t1, g19091.t1, g19625.t1, g6326.t1, g8715.t1, g8912.t1, g10802.t1, g10021.t1, g3975.t1, g8967.t1, g5468.t1, g6545.t1, g7707.t1, g3742.t1, g5184.t1, g11167.t1, g16137.t1, g19189.t1, g3310.t1, g716.t1, g9697.t1, g4997.t1, g5955.t1, g10286.t1, g12.t1, g17398.t1, g4458.t1, g4438.t1, g13777.t1, g15505.t1, g17725.t1, g2930.t1